SRR9220450.asm1 (Gibbons-Lab/2021_microbiome_course_data): Transport, ABC system
Organism: an organism or community that the file does not name
22 reactions and 23 genes.
The model file names no subsystems; reactions are grouped by the subsystem or pathway that their identifiers have in BiGG, VMH, KEGG or MetaCyc, so a group may be only a fragment of its pathway.

reaction | equation | compartment | EC | gene rule | PMID
4ABUTabcpp: GABA transport via ABC system  periplasm | 4-Aminobutanoate [periplasm] + ATP [cytosol] + H2O [cytosol] → 4-Aminobutanoate [cytosol] + ADP [cytosol] + H+ [cytosol] + Phosphate [cytosol] | several | - | k141_56_32 and k141_92_99 and k141_9_23 | -
ALAGLUabcpp: L Alaninylglutamate  LalaLglu  transport via ABC system  periplasm | L-alanine-L-glutamate [periplasm] + ATP [cytosol] + H2O [cytosol] → L-alanine-L-glutamate [cytosol] + ADP [cytosol] + H+ [cytosol] + Phosphate [cytosol] | several | - | k141_30_140 and k141_30_141 and k141_30_142 and k141_30_143 and k141_30_144 | -
ALAHISabcpp: L Alaninylhistidine  Ala His  transport via ABC system  periplasm | L alaninylhistidine [periplasm] + ATP [cytosol] + H2O [cytosol] → ADP [cytosol] + L alaninylhistidine [cytosol] + H+ [cytosol] + Phosphate [cytosol] | several | - | k141_30_140 and k141_30_141 and k141_30_142 and k141_30_143 and k141_30_144 | -
ALALEUabcpp: L Alaninylleucine  Ala Leu  transport via ABC system  periplasm | L alaninylleucine [periplasm] + ATP [cytosol] + H2O [cytosol] → ADP [cytosol] + L alaninylleucine [cytosol] + H+ [cytosol] + Phosphate [cytosol] | several | - | k141_30_140 and k141_30_141 and k141_30_142 and k141_30_143 and k141_30_144 | -
ALATHRabcpp: L Alaninylthreonine  Ala thr  transport via ABC system  periplasm | L alaninylthreonine [periplasm] + ATP [cytosol] + H2O [cytosol] → ADP [cytosol] + L alaninylthreonine [cytosol] + H+ [cytosol] + Phosphate [cytosol] | several | - | k141_30_140 and k141_30_141 and k141_30_142 and k141_30_143 and k141_30_144 | -
ALATRPabcpp: L Alaninyltryptophan  Ala Trp  transport via ABC system  periplasm | L alaninyltryptophan [periplasm] + ATP [cytosol] + H2O [cytosol] → ADP [cytosol] + L alaninyltryptophan [cytosol] + H+ [cytosol] + Phosphate [cytosol] | several | - | k141_30_140 and k141_30_141 and k141_30_142 and k141_30_143 and k141_30_144 | -
CARNabcpp: Carnosine transport via ABC system  periplasm | ATP [cytosol] + L-Carnosine [periplasm] + H2O [cytosol] → ADP [cytosol] + L-Carnosine [cytosol] + H+ [cytosol] + Phosphate [cytosol] | several | - | k141_30_140 and k141_30_141 and k141_30_142 and k141_30_143 and k141_30_144 | -
DVALabcpp: D valine transport via ABC system  periplasm | ATP [cytosol] + H2O [cytosol] + D Valine [periplasm] → ADP [cytosol] + H+ [cytosol] + Phosphate [cytosol] + D Valine [cytosol] | several | - | k141_26_76 and k141_26_79 and k141_26_80 and k141_26_81 and k141_26_82 | -
GLYGLNabcpp: L Glycinylglutamine  Gly Gln  transport via ABC system  periplasm | ATP [cytosol] + L glycinylglutamine [periplasm] + H2O [cytosol] → ADP [cytosol] + L glycinylglutamine [cytosol] + H+ [cytosol] + Phosphate [cytosol] | several | - | k141_30_140 and k141_30_141 and k141_30_142 and k141_30_143 and k141_30_144 | -
GLYGLUabcpp: L Glycinylglutamate  Gly Glu  transport via ABC system  periplasm | ATP [cytosol] + L glycinylglutamate [periplasm] + H2O [cytosol] → ADP [cytosol] + L glycinylglutamate [cytosol] + H+ [cytosol] + Phosphate [cytosol] | several | - | k141_30_140 and k141_30_141 and k141_30_142 and k141_30_143 and k141_30_144 | -
GLYGLYabcpp: L Glycinilglycine  Gly Gly  transport via ABC system  periplasm | ATP [cytosol] + Glycylglycine [periplasm] + H2O [cytosol] → ADP [cytosol] + Glycylglycine [cytosol] + H+ [cytosol] + Phosphate [cytosol] | several | - | k141_30_140 and k141_30_141 and k141_30_142 and k141_30_143 and k141_30_144 | -
GLYMETabcpp: L Glycinylmethionine  Gly Met  transport via ABC system  periplasm | ATP [cytosol] + L Glycinylmethionine [periplasm] + H2O [cytosol] → ADP [cytosol] + L Glycinylmethionine [cytosol] + H+ [cytosol] + Phosphate [cytosol] | several | - | k141_30_140 and k141_30_141 and k141_30_142 and k141_30_143 and k141_30_144 | -
GLYPHEabcpp: L Glycinilphenylalanin  Gly Phe  transport via ABC system  periplasm | ATP [cytosol] + Glycylphenylalanine [periplasm] + H2O [cytosol] → ADP [cytosol] + Glycylphenylalanine [cytosol] + H+ [cytosol] + Phosphate [cytosol] | several | - | k141_30_140 and k141_30_141 and k141_30_142 and k141_30_143 and k141_30_144 | -
GLYSERabcpp: L Glycinylserine  Gly Ser  transport via ABC system  periplasm | ATP [cytosol] + L glycinylserine [periplasm] + H2O [cytosol] → ADP [cytosol] + L glycinylserine [cytosol] + H+ [cytosol] + Phosphate [cytosol] | several | - | k141_30_140 and k141_30_141 and k141_30_142 and k141_30_143 and k141_30_144 | -
HISGLYabcpp: L Histidinylglycine  His Gly  transport via ABC system  periplasm | ATP [cytosol] + H2O [cytosol] + L histidinylglycine [periplasm] → ADP [cytosol] + H+ [cytosol] + L histidinylglycine [cytosol] + Phosphate [cytosol] | several | - | k141_30_140 and k141_30_141 and k141_30_142 and k141_30_143 and k141_30_144 | -
HISHISabcpp: L Histidinylhistidine  His His  transport via ABC system  periplasm | ATP [cytosol] + H2O [cytosol] + L histidinylhistidine [periplasm] → ADP [cytosol] + H+ [cytosol] + L histidinylhistidine [cytosol] + Phosphate [cytosol] | several | - | k141_30_140 and k141_30_141 and k141_30_142 and k141_30_143 and k141_30_144 | -
LEULEUabcpp: L leucylleucine  leuleu  transport via ABC system  periplasm | ATP [cytosol] + H2O [cytosol] + Leucylleucine [periplasm] → ADP [cytosol] + H+ [cytosol] + Leucylleucine [cytosol] + Phosphate [cytosol] | several | - | k141_30_140 and k141_30_141 and k141_30_142 and k141_30_143 and k141_30_144 | -
PACALtabcpp: Phenylacetaldehyde transport via ABC system  periplasm | ATP [cytosol] + H2O [cytosol] + Phenylacetaldehyde [periplasm] → ADP [cytosol] + H+ [cytosol] + Phenylacetaldehyde [cytosol] + Phosphate [cytosol] | several | - | k141_76_47 | -
PEAtabcpp: Phenyl ethylamine transport via ABC system  periplasm | ATP [cytosol] + H2O [cytosol] + Phenethylamine [periplasm] → ADP [cytosol] + H+ [cytosol] + Phenethylamine [cytosol] + Phosphate [cytosol] | several | - | k141_76_47 | -
SHEME2abcpp: Siroheme transport via ABC system  periplasm to cytosol | ATP [cytosol] + H2O [cytosol] + Siroheme [periplasm] → ADP [cytosol] + H+ [cytosol] + Phosphate [cytosol] + Siroheme [cytosol] | several | - | k141_26_13 and k141_26_14 and k141_26_18 | -
UREAabcpp: Urea transport via ABC system (periplasm) | ATP [cytosol] + H2O [cytosol] + Urea [periplasm] → ADP [cytosol] + H+ [cytosol] + Phosphate [cytosol] + Urea [cytosol] | several | - | k141_26_79 and k141_26_81 and k141_26_82 | -
pentso3abcpp: Pentanesulfonate transport via ABC system  periplasm | ATP [cytosol] + H2O [cytosol] + Pentanesulfonate [periplasm] → ADP [cytosol] + H+ [cytosol] + Pentanesulfonate [cytosol] + Phosphate [cytosol] | several | - | (k141_18_178 and k141_18_179 and k141_18_180) or (k141_25_72 and k141_25_74 and k141_25_75) | -

Genes: k141_56_32, k141_92_99, k141_9_23, k141_30_140, k141_30_141, k141_30_142, k141_30_143, k141_30_144, k141_26_76, k141_26_79, k141_26_80, k141_26_81, k141_26_82, k141_76_47, k141_26_13, k141_26_14, k141_26_18, k141_18_178, k141_18_179, k141_18_180, k141_25_72, k141_25_74, k141_25_75